One subsystem of blankName (saracardoso/Metabolic_Models), a genome-scale metabolic model of Homo sapiens: 37 reactions and 46 genes.

1. MAR04239, EC 1.2.4.2
   2-oxoadipate + CoA + NAD+ => CO2 + glutaryl-CoA + NADH  (mitochondria)
   Genes: DLD and OGDH and DLST
   Evidence: PMID 10676873
   Rhea 30796, 30795; KEGG R01933; MetaNetX MNXR94818

2. Acyl Coenzyme A Dehydrogenase for Glutaryl Coenzyme A, Forming Trans-Delta-2-Glutaryl Coenzyme A
   FAD + glutaryl-CoA => FADH2 + Trans-Delta-2-Glutaryl Coenzyme A  (mitochondria)
   Evidence: PMID 16573641, 18348873, 16111821

3. Acyl Coenzyme A Dehydrogenase for Glutaryl Coenzyme A, Forming 3-Hydroxy-Glutaryl Coenzyme A
   H2O + Trans-Delta-2-Glutaryl Coenzyme A => 3-Hydroxy-Glutaryl Coenzyme A  (mitochondria)
   Evidence: PMID 16573641, 18348873, 16111821

4. Formation of 3-Hydroxy-Glutarate
   H2O + 3-Hydroxy-Glutaryl Coenzyme A => CoA + H+ + 3-Hydroxy-Glutarate  (mitochondria)
   Evidence: PMID 16573641, 18348873, 16111821

5. Formation of Glutaconyl Coenzyme A
   FAD + glutaryl-CoA => FADH2 + Glutaconyl Coenzyme A  (mitochondria)
   Evidence: PMID 16573641, 18348873, 16111821, 15922108 Closed in the default model.

6. Formation of Glutaconic Acid
   H2O + Glutaconyl Coenzyme A => CoA + H+ + Glutaconate  (mitochondria)
   Evidence: PMID 16573641, 18348873, 16111821, 15922108 Closed in the default model.

7. MAR04596, EC 2.6.1.39
   2-oxoadipate + glutamate => AKG + L-2-aminoadipate  (cytosol)
   Genes: AADAT
   Evidence: PMID 8087205
   KEGG R01939; MetaNetX MNXR95160 Closed in the default model.

8. MAR06979, EC 1.14.11.8
   AKG + N6,N6,N6-trimethyl-L-lysine + O2 => 3-hydroxy-N6,N6,N6-trimethyl-L-lysine + CO2 + succinate  (cytosol)
   Genes: TMLHE
   KEGG R03451; MetaNetX MNXR108181

9. MAR06980, EC 2.1.2.1
   3-hydroxy-N6,N6,N6-trimethyl-L-lysine + H+ => 4-trimethylammoniobutanal + glycine  (cytosol)
   Genes: SHMT2
   MetaNetX MNXR100143

10. MAR06981, EC 1.2.1.47
   4-trimethylammoniobutanal + H2O + NAD+ => gamma-butyrobetaine + 2 H+ + NADH  (cytosol)
   Genes: ALDH9A1
   KEGG R03283; MetaNetX MNXR108074

11. MAR06982, EC 1.4.11.1
   AKG + gamma-butyrobetaine + O2 => CO2 + L-carnitine + succinate  (cytosol)
   Genes: BBOX1
   KEGG R02397; MetaNetX MNXR96215 Closed in the default model.

12. MAR04599, EC 1.2.4.2
   2-oxoadipate + H+ + lipoamide => CO2 + S-glutaryldihydrolipoamide  (mitochondria)
   Genes: OGDH or DHTKD1 or OGDHL
   Evidence: PMID 10676873
   KEGG R01940; MetaNetX MNXR102246, MNXR107241

13. MAR06415, EC 2.3.1.61
   CoA + S-glutaryldihydrolipoamide => dihydrolipoamide + glutaryl-CoA  (mitochondria)
   Genes: DLST
   Evidence: PMID 9620315
   KEGG R02571; MetaNetX MNXR100213, MNXR107586

14. MAR04740, EC 1.14.17.1
   1-piperideine-6-carboxylate + H+ + H2O => 2-aminoadipate 6-semialdehyde  (cytosol)
   Evidence: PMID 3443096, 3443096, 7759508, 7759508, 9763470, 3443096, 7759508, 3443096, 9763470, 7759508, 3443096, 9763470, 7759508, 9763470, 3443096, 9763470, 7759508, 3443096, 3443096, 9763470, 7759508, 9763470, 7759508, 3443096, 9763470, 7759508, 3443096, 9763470, 7759508, 9763470
   KEGG R02317; MetaNetX MNXR95152 Closed in the default model.

15. MAR04737, EC 1.2.1.31
   2-aminoadipate 6-semialdehyde + H2O + NAD+ => 2 H+ + L-2-aminoadipate + NADH  (cytosol)
   Genes: ALDH7A1
   Evidence: PMID 2160277
   KEGG R03102; MetaNetX MNXR95158

16. MAR08017
   H2O + lysine + O2 => 6-amino-2-oxohexanoate + H+ + H2O2 + NH3  (peroxisome)
   KEGG R00447; MetaNetX MNXR101262

17. MAR08018
   6-amino-2-oxohexanoate => delta1-piperideine-2-carboxylate + H2O  (peroxisome)
   KEGG R04175; MetaNetX MNXR95853

18. MAR08019
   delta1-piperideine-2-carboxylate + H+ + NADH => L-pipecolate + NAD+  (peroxisome)
   KEGG R02201; MetaNetX MNXR94712

19. MAR08021, EC 1.5.3.1, 1.5.3.7
   L-pipecolate + O2 => 1-piperideine-6-carboxylate + H+ + H2O2  (peroxisome)
   Genes: PIPOX
   KEGG R02204; MetaNetX MNXR101132 Closed in the default model.

20. MAR08025, EC 2.1.1.43
   [protein]-L-lysine + SAM => H+ + histone-N6-methyl-L-lysine + SAH  (nucleus)
   Genes: (KMT2C and KMT2B) or (KMT2C and KMT2D) or KMT2E or SETD1A or SUV39H1 or DOT1L or EZH2 or EZH1 or NSD2 or KMT5B or ASH1L or KMT2A or KMT5C or SETDB2 or SETD1B or SETDB1 or SETD7 or NSD3 or SUV39H2 or NSD1 or SETMAR or EHMT1 or SETD2 or KMT5A or EHMT2
   MetaNetX MNXR101259

21. MAR08026, EC 2.1.1.43
   histone-N6-methyl-L-lysine + SAM => [protein]-N6,N6-dimethyl-L-lysine + H+ + SAH  (nucleus)
   Genes: (KMT2C and KMT2B) or (KMT2C and KMT2D) or KMT2E or SETD1A or SUV39H1 or DOT1L or EZH2 or EZH1 or NSD2 or KMT5B or ASH1L or KMT2A or KMT5C or SETDB2 or SETD1B or SETDB1 or SETD7 or NSD3 or SUV39H2 or NSD1 or SETMAR or EHMT1 or SETD2 or KMT5A or EHMT2
   MetaNetX MNXR101260

22. MAR08027, EC 2.1.1.43
   [protein]-N6,N6-dimethyl-L-lysine + SAM => [protein]-N6,N6,N6-trimethyl-L-lysine + H+ + SAH  (nucleus)
   Genes: (KMT2C and KMT2B) or (KMT2C and KMT2D) or KMT2E or SETD1A or SUV39H1 or DOT1L or EZH2 or EZH1 or NSD2 or KMT5B or ASH1L or KMT2A or KMT5C or SETDB2 or SETD1B or SETDB1 or SETD7 or NSD3 or SUV39H2 or NSD1 or SETMAR or EHMT1 or SETD2 or KMT5A or EHMT2
   KEGG R04867; MetaNetX MNXR101261

23. MAR08029, EC 3.4.21.89, 3.4.-.-
   [protein]-N6,N6,N6-trimethyl-L-lysine + H2O => H+ + N6,N6,N6-trimethyl-L-lysine + [protein]  (endoplasmic reticulum)
   Genes: SPCS1 and SPCS2 and SPCS3 and SEC11A and SEC11C
   MetaNetX MNXR103039

24. Hydroxylation of 2-Oxoadipate, EC 1.1.1.172
   2-oxoadipate + H+ + NADH => NAD+ + 2-Hydroxyadipic Acid  (cytosol)
   Evidence: PMID 21962087 Closed in the default model.

25. Hydrolysis of Acetyl-Lysine, EC 3.5.1.17
   H2O + Acetyl-L-Lysine => acetate + lysine  (cytosol)
   Evidence: PMID 21962087 Closed in the default model.

26. MAR06974
   [protein] + lysine => [protein]-L-lysine + H2O  (cytosol)

27. MAR06975, EC 2.1.1.43
   [protein]-L-lysine + SAM => [protein]-N6-methyl-L-lysine + H+ + SAH  (cytosol)
   Genes: (KMT2C and KMT2B) or (KMT2C and KMT2D) or KMT2E or SETD1A or SUV39H1 or DOT1L or NSD2 or KMT5B or ASH1L or KMT2A or KMT5C or SETDB2 or SETD1B or SETDB1 or SETD7 or NSD3 or SUV39H2 or NSD1 or SETMAR or EHMT1 or SETD2 or KMT5A or SMYD3 or EHMT2
   KEGG R03875; MetaNetX MNXR108494

28. MAR06976, EC 2.1.1.43
   [protein]-N6-methyl-L-lysine + SAM => [protein]-N6,N6-dimethyl-L-lysine + H+ + SAH  (cytosol)
   Genes: (KMT2C and KMT2B) or (KMT2C and KMT2D) or KMT2E or SETD1A or SUV39H1 or DOT1L or NSD2 or KMT5B or ASH1L or KMT2A or KMT5C or SETDB2 or SETD1B or SETDB1 or SETD7 or NSD3 or SUV39H2 or NSD1 or SETMAR or EHMT1 or SETD2 or KMT5A or SMYD3 or EHMT2
   KEGG R04866; MetaNetX MNXR109175

29. MAR06977, EC 2.1.1.43
   [protein]-N6,N6-dimethyl-L-lysine + SAM => [protein]-N6,N6,N6-trimethyl-L-lysine + H+ + SAH  (cytosol)
   Genes: (KMT2C and KMT2B) or (KMT2C and KMT2D) or KMT2E or SETD1A or SUV39H1 or DOT1L or NSD2 or KMT5B or ASH1L or KMT2A or KMT5C or SETDB2 or SETD1B or SETDB1 or SETD7 or NSD3 or SUV39H2 or NSD1 or SETMAR or EHMT1 or SETD2 or KMT5A or SMYD3 or EHMT2
   KEGG R04867; MetaNetX MNXR109176

30. MAR06978, EC 3.4.21.89, 3.4.-.-
   [protein]-N6,N6,N6-trimethyl-L-lysine + H2O => [protein] + H+ + N6,N6,N6-trimethyl-L-lysine  (cytosol)
   Genes: SPCS1 and SPCS2 and SPCS3 and SEC11A and SEC11C
   KEGG R04313; MetaNetX MNXR108803

31. Formation of Homocitrulline, EC 2.1.3.8
   carbamoyl-phosphate + lysine <=> H+ + Pi + Homocitrulline  (cytosol)
   Evidence: PMID 21962087

32. Acetylation of Lysine
   acetyl-CoA + lysine => CoA + H+ + Acetyl-L-Lysine  (mitochondria)
   Evidence: PMID 21962087 Closed in the default model.

33. MAR04288, EC 1.5.1.8
   AKG + H+ + lysine + NADPH => H2O + NADP+ + saccharopine  (mitochondria)
   Genes: AASS
   KEGG R00716; MetaNetX MNXR104238 Closed in the default model.

34. MAR04667, EC 1.5.1.9
   H2O + NAD+ + saccharopine => 2-aminoadipate 6-semialdehyde + glutamate + H+ + NADH  (mitochondria)
   Genes: AASS or SCCPDH
   Evidence: PMID 235294, 4774398
   KEGG R02313; MetaNetX MNXR105347 Closed in the default model.

35. MAR04739, EC 1.2.1.31
   2-aminoadipate 6-semialdehyde + H2O + NAD+ => 2 H+ + L-2-aminoadipate + NADH  (mitochondria)
   Genes: ALDH7A1
   KEGG R03102; MetaNetX MNXR95158 Closed in the default model.

36. MAR04597, EC 2.6.1.39
   2-oxoadipate + glutamate <=> AKG + L-2-aminoadipate  (mitochondria)
   Genes: AADAT
   Evidence: PMID 8087205
   KEGG R01939; MetaNetX MNXR95160

37. MAR04668, EC 1.5.1.10
   H2O + NADP+ + saccharopine => 2-aminoadipate 6-semialdehyde + glutamate + H+ + NADPH  (mitochondria)
   Genes: AASS
   Evidence: PMID 2117549
   KEGG R02315; MetaNetX MNXR104236 Closed in the default model.

Subsystem: Lysine metabolism